B_stercoris (behzadk/ParaGEM): Threonine and Lysine Metabolism
Organism: an organism or community that the file does not name
11 reactions and 10 genes.
The model file names no subsystems; reactions are grouped by the subsystem or pathway that their identifiers have in BiGG, VMH, KEGG or MetaCyc, so a group may be only a fragment of its pathway.

1. Aspartate kinase (ASPK), EC 2.7.2.4
   L-Aspartate + ATP ⇌ 4-Phospho-L-aspartate + ADP  (cytosol)
   Genes: EPH19624_1 or EPH22023_1

2. Aspartate-semialdehyde dehydrogenase (ASAD), EC 1.2.1.11
   L-Aspartate 4-semialdehyde + NADP+ + Phosphate ⇌ 4-Phospho-L-aspartate + H+ + NADPH  (cytosol)
   Genes: EPH21455_1

3. L-allo-threonine dehydrogenase (ATHRDHr), EC 1.1.1.381
   L-Allo-threonine + NADP+ ⇌ L-2-Amino-3-oxobutanoate + H+ + NADPH  (cytosol)
   Genes: EPH19238_1

4. Homoserine dehydrogenase (NADPH) (HSDy), EC 1.1.1.3
   L-Homoserine + NADP+ ⇌ L-Aspartate 4-semialdehyde + H+ + NADPH  (cytosol)
   Genes: EPH22023_1

5. Dihydrodipicolinate synthase (DHDPS)
   L-Aspartate 4-semialdehyde + Pyruvate → 2,3-Dihydrodipicolinate + H+ + 2 H2O  (cytosol)
   Genes: EPH17244_1

6. Succinyl-diaminopimelate desuccinylase (SDPDS), EC 3.5.1.18
   H2O + N-Succinyl-LL-2,6-diaminoheptanedioate → LL-2,6-Diaminoheptanedioate + Succinate  (cytosol)

7. Diaminopimelate epimerase (DAPE), EC 5.1.1.7
   LL-2,6-Diaminoheptanedioate ⇌ Meso-2,6-Diaminoheptanedioate  (cytosol)
   Genes: EPH15844_1

8. Diaminopimelate decarboxylase (DAPDC), EC 4.1.1.20
   Meso-2,6-Diaminoheptanedioate + H+ → CO2 + L-Lysine  (cytosol)
   Genes: EPH19623_1

9. Succinyldiaminopimelate transaminase (SDPTA), EC 2.6.1.17
   2-Oxoglutarate + N-Succinyl-LL-2,6-diaminoheptanedioate ⇌ L-Glutamate + N-Succinyl-2-L-amino-6-oxoheptanedioate  (cytosol)
   Genes: EPH20720_1

10. Tetrahydrodipicolinate succinylase (THDPS), EC 2.3.1.117
   H2O + Succinyl-CoA + 2,3,4,5-Tetrahydrodipicolinate → CoA + N-Succinyl-2-L-amino-6-oxoheptanedioate  (cytosol)
   Genes: EPH17411_1

11. Threonine synthase (THRS), EC 4.2.3.1
   H2O + O-Phospho-L-homoserine → Phosphate + L-Threonine  (cytosol)
   Genes: EPH22021_1